Cardiolipin Biosynthesis CL(8:0/11:0/i-21:0/23:0) (SMP0226970)

Organism: Homo sapiens
Category: Metabolite Pathway / Metabolic

Summary
Cardiolipin (CL) is an important component of the inner mitochondrial membrane where it constitutes about 20% of the total lipid composition. It is essential for the optimal function of numerous enzymes that are involved in mitochondrial energy metabolism (Wikipedia). Cardiolipin biosynthesis occurs mainly in the mitochondria, but there also exists an alternative synthesis route for CDP-diacylglycerol that takes place in the endoplasmic reticulum. This second route may supplement this pathway. All membrane-localized enzymes are coloured dark green in the image. First, dihydroxyacetone phosphate (or glycerone phosphate) from glycolysis is used by the cytosolic enzyme glycerol-3-phosphate dehydrogenase [NAD(+)] to synthesize sn-glycerol 3-phosphate. Second, the mitochondrial outer membrane enzyme glycerol-3-phosphate acyltransferase esterifies an acyl-group to the sn-1 position of sn-glycerol 3-phosphate to form 1-acyl-sn-glycerol 3-phosphate (lysophosphatidic acid or LPA). Third, the enzyme 1-acyl-sn-glycerol-3-phosphate acyltransferase converts LPA into phosphatidic acid (PA or 1,2-diacyl-sn-glycerol 3-phosphate) by esterifying an acyl-group to the sn-2 position of the glycerol backbone. PA is then transferred to the inner mitochondrial membrane to continue cardiolipin synthesis. Fourth, magnesium-dependent phosphatidate cytidylyltransferase catalyzes the conversion of PA into CDP-diacylglycerol. Fifth, CDP-diacylglycerol--glycerol-3-phosphate 3-phosphatidyltransferase synthesizes phosphatidylglycerophosphate (PGP). Sixth, phosphatidylglycerophosphatase and protein-tyrosine phosphatase dephosphorylates PGP to form phosphatidylglycerol (PG). Last, cardiolipin synthase catalyzes the synthesis of cardiolipin by transferring a phosphatidyl group from a second CDP-diacylglycerol to PG. It requires a divalent metal cation cofactor.

References
PMID 16678169, PMID 21173190, PMID 22409430, PMID 18238778, PMID 16460752, PMID 24549054, PMID 7772607, PMID 14702039, PMID 17974005